Model Exported from COBRA Toolbox (davissineath/oncovirus-hpv): Glyoxylate and dicarboxylate metabolism
Organism: an organism or community that the file does not name
10 reactions and 19 genes.
The model file names no subsystems; reactions are grouped by the subsystem or pathway that their identifiers have in BiGG, VMH, KEGG or MetaCyc, so a group may be only a fragment of its pathway.

- glyoxylate + H+ + NADPH(4-) => glycolate + NADP(3-) in the mitochondrion. Glycolate dehydrogenase (NADP), mitochondrial (EC 1.1.1.79), no gene assigned.
- glycolate + dioxygen => glyoxylate + hydrogen peroxide in the peroxisome. Glycolate oxidase, peroxisome (EC 1.1.3.15), encoded by HGNC:4809 or HGNC:4810.
- glyoxylate + H2O + dioxygen => hydrogen peroxide + H+ + oxalate(2-) in the peroxisome. glyoxylate oxidase, peroxisomal (EC 1.2.3.5), encoded by HGNC:4809 or HGNC:4810.
- H+ + 3-hydroxypyruvate => CO2 + glycolaldehyde in the cytoplasm. hydroxypyruvate decarboxylase (EC 4.1.1.40), no gene assigned.
- D-ribulose 1-phosphate <=> glycerone phosphate(2-) + glycolaldehyde in the cytoplasm. D-Fructose 1-phosphate D-glyceraldehyde-3-phosphate-lyase (EC 4.1.2.19), encoded by HGNC:414 or HGNC:417 or HGNC:418.
- H+ + 3-hydroxypyruvate => CO2 + glycolaldehyde in the mitochondrion. hydroxypyruvate decarboxylase, mitochondria (EC 4.1.1.40), no gene assigned.
- glycolaldehyde + H2O + NAD(1-) => glycolate + 2 H+ + NADH(2-) in the mitochondrion. Glycolaldehyde dehydrogenase, mitochondrial (EC 1.2.1.21), encoded by HGNC:404 or HGNC:406 or HGNC:407 or HGNC:408 or HGNC:7179 or HGNC:9722.
- ATP(4-) + D-xylulose => ADP(3-) + H+ + D-ribulose 1-phosphate in the cytoplasm. ketohexokinase (D-xylulose), encoded by HGNC:6315.
- glyoxylate + H2O + NAD(1-) => 2 H+ + NADH(2-) + oxalate(2-) in the cytoplasm. glyoxylate oxidase, encoded by HGNC:19708 or HGNC:21481 or HGNC:28335 or HGNC:30866 or (HGNC:6535 and HGNC:6541) or HGNC:6535 or HGNC:6541 or HGNC:6544.
- H+ + 3-hydroxypyruvate + NADH(2-) => glycerate + NAD(1-) in the cytoplasm. hydroxypyruvate reductase (NADH), encoded by HGNC:19708 or HGNC:21481 or HGNC:28335 or (HGNC:6535 and HGNC:6541) or HGNC:6535 or HGNC:6541 or HGNC:6544.